Histidine metabolism in an organism or community that the file does not name
Subsystem of AcholeplasmataceaeBacterium.mdl (vicru93/Community-scale-metabolic-modelling-in-AD), a genome-scale metabolic model of an organism or community that the file does not name. It holds 11 reactions and 2 genes.
The model file names no subsystems; reactions are grouped by the subsystem or pathway that their identifiers have in BiGG, VMH, KEGG or MetaCyc, so a group may be only a fragment of its pathway.

reaction | equation | compartment | EC | gene rule | PMID
Imidazole acetaldehyde:NAD+ oxidoreductase | H2O + NAD + Imidazole acetaldehyde → NADH + 2 H+ + 4-Imidazoleacetate | cytosol | 1.2.1.3 | REF_Acholeplasmataceae_bacterium_RAST.CDS.117 and REF_Acholeplasmataceae_bacterium_RAST.CDS.117_mRNA | -
1-(5-phospho-D-ribosyl)-ATP:diphosphate phospho-alpha-D-ribosyl-transferase | ATP + PRPP → Phosphoribosyl-ATP + PPi + H+ | cytosol | 2.4.2.17 | - | -
Phosphoribosyl-ATP pyrophosphohydrolase | H2O + Phosphoribosyl-ATP → PPi + 2 H+ + Phosphoribosyl-AMP | cytosol | 3.6.1.31 | - | -
1-(5-phospho-D-ribosyl)-AMP 1,6-hydrolase | Phosphoribosyl-AMP + H2O → phosphoribosylformiminoaicar-phosphate | cytosol | 3.5.4.19 | - | -
N-(5'-Phospho-D-ribosylformimino)-5-amino-1- (5''-phospho-D-ribosyl)-4-imidazolecarboxamide ketol-isomerase | H+ + phosphoribosylformiminoaicar-phosphate → phosphoribulosylformimino-AICAR-phosphate | cytosol | 5.3.1.16 | - | -
Imidazole-glycerol-3-phosphate synthase | L-Glutamine + phosphoribulosylformimino-AICAR-phosphate → D-erythro-imidazol-glycerol-phosphate + L-Glutamate + 2 H+ + AICAR | cytosol | 4.1.3.-, 2.4.2.-, 4.3.2.10 | - | -
5-Amino-2-oxopentanoate:2-oxoglutarate aminotransferase | imidazole acetol-phosphate + L-Glutamate → L-histidinol-phosphate + 2-Oxoglutarate | cytosol | 2.6.1.9 | - | -
L-Histidinol-phosphate phosphohydrolase | H2O + L-histidinol-phosphate → L-Histidinol + Phosphate | cytosol | 3.1.3.15 | - | -
L-Histidinol:NAD+ oxidoreductase | NAD + L-Histidinol → L-Histidinal + NADH + H+ | cytosol | 1.1.1.23 | - | -
L-Histidinal:NAD+ oxidoreductase | H2O + NAD + L-Histidinal → NADH + 2 H+ + L-Histidine | cytosol | 1.1.1.23 | - | -
D-erythro-1-(Imidazol-4-yl)glycerol 3-phosphate hydro-lyase | D-erythro-imidazol-glycerol-phosphate → H2O + imidazole acetol-phosphate | cytosol | 4.2.1.19 | - | -